One subsystem of Staphylococcus_aureus_subsp._aureus_N315_SEED_model (yw595/SEED), a genome-scale metabolic model of Staphylococcus aureus subsp. aureus N315: 12 reactions and 13 genes.
The model file names no subsystems; reactions are grouped by the subsystem or pathway that their identifiers have in BiGG, VMH, KEGG or MetaCyc, so a group may be only a fragment of its pathway.

reaction | equation | compartment | EC | gene rule | PMID
L-Alanine:NAD+ oxidoreductase (deaminating) | H2O + NAD + L-Alanine ⇌ NADH + NH3 + Pyruvate + H+ | cytosol | 1.4.1.1 | peg.1315orpeg.1581 | -
L-1-Pyrroline-5-carboxylate:NAD+ oxidoreductase | 2 H2O + NAD + 1-Pyrroline-5-carboxylate ⇌ NADH + L-Glutamate + H+ | cytosol | 1.5.1.12 | peg.2427 | -
4-Aminobutanoate:2-oxoglutarate aminotransferase | 2-Oxoglutarate + GABA ⇌ L-Glutamate + 4-Oxobutanoate | cytosol | 2.6.1.19 | peg.2484 | -
L-Aspartate:2-oxoglutarate aminotransferase | 2-Oxoglutarate + L-Aspartate ⇌ L-Glutamate + Oxaloacetate | cytosol | 2.6.1.1 | peg.1805 | -
L-Glutamine:D-fructose-6-phosphate aminotransferase (hexose | L-Glutamine + D-fructose-6-phosphate ⇌ L-Glutamate + D-Glucosamine phosphate | cytosol | 2.6.1.16 | peg.2030 | -
L-Glutamate:ammonia ligase (ADP-forming) | ATP + NH3 + L-Glutamate → ADP + Phosphate + L-Glutamine + H+ | cytosol | 6.3.1.2 | peg.1187 | -
L-aspartate:L-glutamine amido-ligase (AMP-forming) | H2O + ATP + L-Aspartate + L-Glutamine → PPi + AMP + L-Glutamate + L-Asparagine | cytosol | 6.3.5.4 | peg.950 | -
L-Glutamate:NAD+ oxidoreductase (deaminating) | H2O + NAD + L-Glutamate ⇌ NADH + NH3 + 2-Oxoglutarate + H+ | cytosol | 1.4.1.2 | peg.841 | -
L-glutamate:NAD+ oxidoreductase (transaminating) | NAD + 2 L-Glutamate ⇌ NADH + 2-Oxoglutarate + L-Glutamine + H+ | cytosol | 1.4.1.14 | (peg.443orpeg.2333)andpeg.444 | -
L-Asparagine amidohydrolase | H2O + L-Asparagine → NH3 + L-Aspartate | cytosol | 3.5.1.38 | peg.1355 | -
L-Citrulline:L-aspartate ligase (AMP-forming) | ATP + L-Aspartate + Citrulline ⇌ PPi + AMP + L-Argininosuccinate | cytosol | 6.3.4.5 | peg.844 | -
N-(L-Argininosuccinate) arginie-lyase | L-Argininosuccinate ⇌ L-Arginine + Fumarate | cytosol | 4.3.2.1 | peg.843 | -

Genes: peg.2484, peg.1315orpeg.1581, peg.843, peg.844, peg.1355, peg.950, peg.1805, peg.2030, peg.1187, peg.841, peg.443orpeg.2333, andpeg.444, peg.2427

Subsystem: Alanine, aspartate and glutamate metabolism